A KEGG organism pathway
Organism: Nitrosococcus oceani (Prokaryotes > Bacteria > other Gammaproteobacteria > Nitrosococcus)
Projected from a reference pathway through KEGG orthologs, so not all of it need apply to this organism.

[Reaction sequence 1]
1) L-Glutamate => L-Glutamyl-tRNA(Glu). tRNA(Glu) + L-Glutamate + ATP <=> L-Glutamyl-tRNA(Glu) + Diphosphate + AMP (R05578, EC 6.1.1.17, 6.1.1.24). Catalysed by glutamyl-tRNA synthetase: Noc_0264; nondiscriminating glutamyl-tRNA synthetase: Noc_2250.
2) L-Glutamyl-tRNA(Glu) => (S)-4-Amino-5-oxopentanoate. L-Glutamyl-tRNA(Glu) + NADPH + H+ <=> (S)-4-Amino-5-oxopentanoate + tRNA(Glu) + NADP+ (R04109, EC 1.2.1.70). Catalysed by glutamyl-tRNA reductase: Noc_0510.
3) (S)-4-Amino-5-oxopentanoate => 5-Aminolevulinate. 5-Aminolevulinate <=> (S)-4-Amino-5-oxopentanoate (R02272, EC 5.4.3.8). Catalysed by glutamate-1-semialdehyde 2,1-aminomutase: Noc_0600.
4) 5-Aminolevulinate => Porphobilinogen. 2 5-Aminolevulinate <=> Porphobilinogen + 2 H2O (R00036, EC 4.2.1.24). Catalysed by porphobilinogen synthase: Noc_2574.
5) Porphobilinogen => Hydroxymethylbilane. 4 Porphobilinogen + H2O <=> Hydroxymethylbilane + 4 Ammonia (R00084, EC 2.5.1.61). Catalysed by hydroxymethylbilane synthase: Noc_0502.
6) Hydroxymethylbilane => Uroporphyrinogen III. Hydroxymethylbilane <=> Uroporphyrinogen III + H2O (R03165, EC 4.2.1.75). Catalysed by uroporphyrinogen-III synthase: Noc_0503.
7) Uroporphyrinogen III => Coproporphyrinogen III. Uroporphyrinogen III <=> Coproporphyrinogen III + 4 CO2 (R03197, EC 4.1.1.37). Catalysed by uroporphyrinogen decarboxylase: Noc_3008.
8) Coproporphyrinogen III => Protoporphyrinogen IX. Coproporphyrinogen III + Oxygen <=> Protoporphyrinogen IX + 2 CO2 + 2 H2O (R03220, EC 1.3.3.3). Catalysed by coproporphyrinogen III oxidase: Noc_2824.
9) Protoporphyrinogen IX => Protoporphyrin. Protoporphyrinogen IX + 3 Acceptor <=> Protoporphyrin + 3 Reduced acceptor (R12605, EC 1.3.99.-). Catalysed by protoporphyrinogen IX oxidase: Noc_0228.
10) Protoporphyrin => Heme. Protoporphyrin + Fe2+ <=> Heme + 2 H+ (R00310, EC 4.98.1.1). Catalysed by protoporphyrin/coproporphyrin ferrochelatase: Noc_1545.

[Reaction sequence 2]
1) Malonyl-[acyl-carrier protein] => Malonyl-[acp] methyl ester. S-Adenosyl-L-methionine + Malonyl-[acyl-carrier protein] <=> S-Adenosyl-L-homocysteine + Malonyl-[acp] methyl ester (R09543, EC 2.1.1.197). Catalysed by malonyl-CoA O-methyltransferase: Noc_2098.
2) Malonyl-[acp] methyl ester => 3-Ketoglutaryl-[acp] methyl ester. Malonyl-[acp] methyl ester + Malonyl-[acyl-carrier protein] <=> 3-Ketoglutaryl-[acp] methyl ester + CO2 + Acyl-carrier protein (R10115, EC 2.3.1.179, 2.3.1.41). Catalysed by 3-oxoacyl-[acyl-carrier-protein] synthase I: Noc_1777; 3-oxoacyl-[acyl-carrier-protein] synthase II: Noc_1663.
3) 3-Ketoglutaryl-[acp] methyl ester => 3-Hydroxyglutaryl-[acp] methyl ester. 3-Ketoglutaryl-[acp] methyl ester + NADPH + H+ <=> 3-Hydroxyglutaryl-[acp] methyl ester + NADP+ (R10116, EC 1.1.1.100). Catalysed by 3-oxoacyl-[acyl-carrier protein] reductase: Noc_1665.
4) 3-Hydroxyglutaryl-[acp] methyl ester => Enoylglutaryl-[acp] methyl ester. 3-Hydroxyglutaryl-[acp] methyl ester <=> Enoylglutaryl-[acp] methyl ester + H2O (R10117, EC 4.2.1.59). Catalysed by 3-hydroxyacyl-[acyl-carrier-protein] dehydratase: Noc_0818.
5) Enoylglutaryl-[acp] methyl ester => Glutaryl-[acp] methyl ester. Enoylglutaryl-[acp] methyl ester + NADPH + H+ <=> Glutaryl-[acp] methyl ester + NADP+ (R10118, EC 1.3.1.10). Catalysed by enoyl-[acyl-carrier protein] reductase I: Noc_1769.
6) Glutaryl-[acp] methyl ester => 3-Ketopimeloyl-[acp] methyl ester. Glutaryl-[acp] methyl ester + Malonyl-[acyl-carrier protein] <=> 3-Ketopimeloyl-[acp] methyl ester + CO2 + Acyl-carrier protein (R10119, EC 2.3.1.179, 2.3.1.41). Catalysed by 3-oxoacyl-[acyl-carrier-protein] synthase I: Noc_1777; 3-oxoacyl-[acyl-carrier-protein] synthase II: Noc_1663.
7) 3-Ketopimeloyl-[acp] methyl ester => 3-Hydroxypimeloyl-[acp] methyl ester. 3-Ketopimeloyl-[acp] methyl ester + NADPH + H+ <=> 3-Hydroxypimeloyl-[acp] methyl ester + NADP+ (R10120, EC 1.1.1.100). Catalysed by 3-oxoacyl-[acyl-carrier protein] reductase: Noc_1665.
8) 3-Hydroxypimeloyl-[acp] methyl ester => Enoylpimeloyl-[acp] methyl ester. 3-Hydroxypimeloyl-[acp] methyl ester <=> Enoylpimeloyl-[acp] methyl ester + H2O (R10121, EC 4.2.1.59). Catalysed by 3-hydroxyacyl-[acyl-carrier-protein] dehydratase: Noc_0818.
9) Enoylpimeloyl-[acp] methyl ester => Pimeloyl-[acyl-carrier protein] methyl ester. Enoylpimeloyl-[acp] methyl ester + NADPH + H+ <=> Pimeloyl-[acyl-carrier protein] methyl ester + NADP+ (R10122, EC 1.3.1.10). Catalysed by enoyl-[acyl-carrier protein] reductase I: Noc_1769.
10) Pimeloyl-[acyl-carrier protein] methyl ester => Pimeloyl-[acyl-carrier protein]. Pimeloyl-[acyl-carrier protein] methyl ester + H2O <=> Pimeloyl-[acyl-carrier protein] + Methanol (R09725, EC 3.1.1.85). Catalysed by pimeloyl-[acyl-carrier protein] methyl ester esterase: Noc_2099.

[Reaction sequence 3]
1) GTP => 2,5-Diamino-6-(5-phospho-D-ribosylamino)pyrimidin-4(3H)-one. GTP + 4 H2O <=> Formate + 2,5-Diamino-6-(5-phospho-D-ribosylamino)pyrimidin-4(3H)-one + 2 Orthophosphate (R00425, EC 3.5.4.25). Catalysed by 3,4-dihydroxy 2-butanone 4-phosphate synthase / GTP cyclohydrolase II: Noc_2023.
2) 2,5-Diamino-6-(5-phospho-D-ribosylamino)pyrimidin-4(3H)-one => 5-Amino-6-(5'-phosphoribosylamino)uracil. 2,5-Diamino-6-(5-phospho-D-ribosylamino)pyrimidin-4(3H)-one + H2O <=> 5-Amino-6-(5'-phosphoribosylamino)uracil + Ammonia (R03459, EC 3.5.4.26). Catalysed by diaminohydroxyphosphoribosylaminopyrimidine deaminase / 5-amino-6-(5-phosphoribosylamino)uracil reductase: Noc_1079, Noc_2025.
3) 5-Amino-6-(5'-phosphoribosylamino)uracil => 5-Amino-6-(5'-phospho-D-ribitylamino)uracil. 5-Amino-6-(5'-phospho-D-ribitylamino)uracil + NADP+ <=> 5-Amino-6-(5'-phosphoribosylamino)uracil + NADPH + H+ (R03458, EC 1.1.1.193). Catalysed by diaminohydroxyphosphoribosylaminopyrimidine deaminase / 5-amino-6-(5-phosphoribosylamino)uracil reductase: Noc_1079, Noc_2025.
4) 5-Amino-6-(5'-phospho-D-ribitylamino)uracil => 5-Amino-6-(1-D-ribitylamino)uracil. 5-Amino-6-(5'-phospho-D-ribitylamino)uracil + H2O <=> 5-Amino-6-(1-D-ribitylamino)uracil + Orthophosphate (R07280, EC 3.1.3.104). Catalysed by FMN hydrolase / 5-amino-6-(5-phospho-D-ribitylamino)uracil phosphatase: Noc_2075.
5) New starting compound: D-Ribulose 5-phosphate => L-3,4-Dihydroxybutan-2-one 4-phosphate. D-Ribulose 5-phosphate <=> L-3,4-Dihydroxybutan-2-one 4-phosphate + Formate (R07281, EC 4.1.99.12). Catalysed by 3,4-dihydroxy 2-butanone 4-phosphate synthase / GTP cyclohydrolase II: Noc_2023.
6) 5-Amino-6-(1-D-ribitylamino)uracil + L-3,4-Dihydroxybutan-2-one 4-phosphate => 6,7-Dimethyl-8-(D-ribityl)lumazine. 5-Amino-6-(1-D-ribitylamino)uracil + L-3,4-Dihydroxybutan-2-one 4-phosphate <=> 6,7-Dimethyl-8-(D-ribityl)lumazine + 2 H2O + Orthophosphate (R04457, EC 2.5.1.78). Catalysed by 6,7-dimethyl-8-ribityllumazine synthase: Noc_0802.
7) 6,7-Dimethyl-8-(D-ribityl)lumazine => Riboflavin. 2 6,7-Dimethyl-8-(D-ribityl)lumazine <=> Riboflavin + 5-Amino-6-(1-D-ribitylamino)uracil (R00066, EC 2.5.1.9). Catalysed by riboflavin synthase: Noc_2024.
8) Riboflavin => FMN. ATP + Riboflavin <=> ADP + FMN (R00549, EC 2.7.1.26). Catalysed by riboflavin kinase / FMN adenylyltransferase: Noc_2035.
9) FMN => FAD. ATP + FMN <=> Diphosphate + FAD (R00161, EC 2.7.7.2). Catalysed by riboflavin kinase / FMN adenylyltransferase: Noc_2035.

[Reaction sequence 4]
1) Chorismate <=> 4-Hydroxybenzoate. 4-Hydroxybenzoate + Pyruvate <=> Chorismate (R01302, EC 4.1.3.40). Catalysed by chorismate lyase / 3-hydroxybenzoate synthase: Noc_2127.
2) 4-Hydroxybenzoate + all-trans-Polyprenyl diphosphate => 4-Hydroxy-3-polyprenylbenzoate. all-trans-Polyprenyl diphosphate + 4-Hydroxybenzoate <=> 4-Hydroxy-3-polyprenylbenzoate + Diphosphate (R05000, EC 2.5.1.39). Catalysed by 4-hydroxybenzoate polyprenyltransferase: Noc_1217.
3) 4-Hydroxy-3-polyprenylbenzoate => 2-Polyprenylphenol. 2-Polyprenylphenol + CO2 <=> 4-Hydroxy-3-polyprenylbenzoate (R04985, EC 4.1.1.98). Catalysed by 4-hydroxy-3-polyprenylbenzoate decarboxylase: Noc_0211; flavin prenyltransferase: Noc_2346.
4) 2-Polyprenylphenol => 2-Polyprenyl-6-hydroxyphenol. 2-Polyprenylphenol + NADPH + H+ + Oxygen <=> 2-Polyprenyl-6-hydroxyphenol + NADP+ + H2O (R08768, EC 1.14.13.240). Catalysed by 2-polyprenylphenol 6-hydroxylase: Noc_2581.
5) 2-Polyprenyl-6-hydroxyphenol => 2-Polyprenyl-6-methoxyphenol. 2-Polyprenyl-6-hydroxyphenol + S-Adenosyl-L-methionine <=> 2-Polyprenyl-6-methoxyphenol + S-Adenosyl-L-homocysteine (R08769, EC 2.1.1.222). Catalysed by 2-polyprenyl-6-hydroxyphenyl methylase / 3-demethylubiquinone-9 3-methyltransferase: Noc_2296.
6) 2-Polyprenyl-6-methoxyphenol => 2-Methoxy-6-all-trans-polyprenyl-1,4-benzoquinol. 2-Polyprenyl-6-methoxyphenol + Oxygen <=> 2-Methoxy-6-all-trans-polyprenyl-1,4-benzoquinol + H2O (R12658, EC 1.14.13.-). Catalysed by 2-octaprenyl-6-methoxyphenol hydroxylase: Noc_2580.
7) 2-Methoxy-6-all-trans-polyprenyl-1,4-benzoquinol => 5-Methoxy-2-methyl-3-(all-trans-polyprenyl)benzene-1,4-diol. S-Adenosyl-L-methionine + 2-Methoxy-6-all-trans-polyprenyl-1,4-benzoquinol <=> S-Adenosyl-L-homocysteine + 5-Methoxy-2-methyl-3-(all-trans-polyprenyl)benzene-1,4-diol (R09737, EC 2.1.1.201). Catalysed by demethylmenaquinone methyltransferase / 2-methoxy-6-polyprenyl-1,4-benzoquinol methylase: Noc_2232, Noc_2343.
8) 5-Methoxy-2-methyl-3-(all-trans-polyprenyl)benzene-1,4-diol => 3-Demethylubiquinol. 5-Methoxy-2-methyl-3-(all-trans-polyprenyl)benzene-1,4-diol + Reduced acceptor + Oxygen <=> 3-Demethylubiquinol + Acceptor + H2O (R12067, EC 1.14.99.60). Catalysed by 3-demethoxyubiquinol 3-hydroxylase: Noc_0938.
9) 3-Demethylubiquinol => Ubiquinol. S-Adenosyl-L-methionine + 3-Demethylubiquinol <=> S-Adenosyl-L-homocysteine + Ubiquinol (R12657, EC 2.1.1.64). Catalysed by 2-polyprenyl-6-hydroxyphenyl methylase / 3-demethylubiquinone-9 3-methyltransferase: Noc_2296.

[Reaction sequence 5]
1) L-Glutamyl-tRNA(Glu) => (S)-4-Amino-5-oxopentanoate. Reaction R04109 (Noc_0510), as in step 2 of reaction sequence 1.
2) (S)-4-Amino-5-oxopentanoate => 5-Aminolevulinate. Reaction R02272 (Noc_0600), as in step 3 of reaction sequence 1.
3) 5-Aminolevulinate => Porphobilinogen. Reaction R00036 (Noc_2574), as in step 4 of reaction sequence 1.
4) Porphobilinogen => Hydroxymethylbilane. Reaction R00084 (Noc_0502), as in step 5 of reaction sequence 1.
5) Hydroxymethylbilane => Uroporphyrinogen III. Reaction R03165 (Noc_0503), as in step 6 of reaction sequence 1.
6) Uroporphyrinogen III => Precorrin 2. 2 S-Adenosyl-L-methionine + Uroporphyrinogen III <=> 2 S-Adenosyl-L-homocysteine + Precorrin 2 (R03194, EC 2.1.1.107). Catalysed by uroporphyrin-III C-methyltransferase / precorrin-2 dehydrogenase / sirohydrochlorin ferrochelatase: Noc_0863; uroporphyrin-III C-methyltransferase: Noc_0504.
7) Precorrin 2 => Sirohydrochlorin. Precorrin 2 + NAD+ <=> Sirohydrochlorin + NADH + H+ (R03947, EC 1.3.1.76). Catalysed by uroporphyrin-III C-methyltransferase / precorrin-2 dehydrogenase / sirohydrochlorin ferrochelatase: Noc_0863.
8) Sirohydrochlorin => Siroheme. Siroheme + 2 H+ <=> Fe2+ + Sirohydrochlorin (R02864, EC 4.99.1.4). Catalysed by uroporphyrin-III C-methyltransferase / precorrin-2 dehydrogenase / sirohydrochlorin ferrochelatase: Noc_0863.

[Reaction sequence 6]
1) UMP <=> UDP. ATP + UMP <=> ADP + UDP (R00158, EC 2.7.4.22). Catalysed by uridylate kinase: Noc_0810.
2) UDP <=> UTP. ATP + UDP <=> ADP + UTP (R00156, EC 2.7.4.6). Catalysed by nucleoside-diphosphate kinase: Noc_0899.
3) UTP => CTP. ATP + UTP + Ammonia <=> ADP + Orthophosphate + CTP (R00571, EC 6.3.4.2). Catalysed by CTP synthase: Noc_0850. Alternatively: ATP + UTP + L-Glutamine + H2O <=> ADP + Orthophosphate + CTP + L-Glutamate (R00573, EC 6.3.4.2). Catalysed by CTP synthase: Noc_0850.
4) CTP <=> CDP. ATP + CDP <=> ADP + CTP (R00570, EC 2.7.4.6). Catalysed by nucleoside-diphosphate kinase: Noc_0899.

[Reaction sequence 7]
1) L-Aspartate => Iminoaspartate. L-Aspartate + Oxygen <=> Iminoaspartate + Hydrogen peroxide (R00481, EC 1.4.3.16). Catalysed by L-aspartate oxidase: Noc_2467.
2) Iminoaspartate => Quinolinate. Quinolinate + 2 H2O + Orthophosphate <=> Iminoaspartate + Glycerone phosphate (R04292, EC 2.5.1.72). Catalysed by quinolinate synthase: Noc_0303.
3) Quinolinate => Nicotinate D-ribonucleotide. Nicotinate D-ribonucleotide + Diphosphate + CO2 <=> Quinolinate + 5-Phospho-alpha-D-ribose 1-diphosphate (R03348, EC 2.4.2.19). Catalysed by nicotinate-nucleotide pyrophosphorylase (carboxylating): Noc_0865.
4) Nicotinate D-ribonucleotide => Deamino-NAD+. ATP + Nicotinate D-ribonucleotide <=> Diphosphate + Deamino-NAD+ (R03005, EC 2.7.7.18). Catalysed by nicotinate-nucleotide adenylyltransferase: Noc_2661.
5) Deamino-NAD+ => NAD+. ATP + Deamino-NAD+ + L-Glutamine + H2O <=> AMP + Diphosphate + NAD+ + L-Glutamate (R00257, EC 6.3.5.1). Catalysed by NAD+ synthase (glutamine-hydrolysing): Noc_2095.

[Reaction sequence 8]
1) Pantothenate => D-4'-Phosphopantothenate. ATP + Pantothenate <=> ADP + D-4'-Phosphopantothenate (R03018, EC 2.7.1.33). Catalysed by type III pantothenate kinase: Noc_0189.
2) D-4'-Phosphopantothenate => (R)-4'-Phosphopantothenoyl-L-cysteine. CTP + D-4'-Phosphopantothenate + L-Cysteine <=> CMP + Diphosphate + (R)-4'-Phosphopantothenoyl-L-cysteine (R04231, EC 6.3.2.5). Catalysed by phosphopantothenoylcysteine decarboxylase / phosphopantothenate---cysteine ligase: Noc_2992.
3) (R)-4'-Phosphopantothenoyl-L-cysteine => Pantetheine 4'-phosphate. (R)-4'-Phosphopantothenoyl-L-cysteine <=> Pantetheine 4'-phosphate + CO2 (R03269, EC 4.1.1.36). Catalysed by phosphopantothenoylcysteine decarboxylase / phosphopantothenate---cysteine ligase: Noc_2992.
4) Pantetheine 4'-phosphate => Dephospho-CoA. ATP + Pantetheine 4'-phosphate <=> Diphosphate + Dephospho-CoA (R03035, EC 2.7.7.3). Catalysed by pantetheine-phosphate adenylyltransferase: Noc_1930.
5) Dephospho-CoA => CoA. ATP + Dephospho-CoA <=> ADP + CoA (R00130, EC 2.7.1.24). Catalysed by dephospho-CoA kinase: Noc_0309.

[Reaction sequence 9]
1) Pimeloyl-[acyl-carrier protein] => 8-Amino-7-oxononanoate. Pimeloyl-[acyl-carrier protein] + L-Alanine <=> 8-Amino-7-oxononanoate + Acyl-carrier protein + CO2 (R10124, EC 2.3.1.47). Catalysed by 8-amino-7-oxononanoate synthase: Noc_2100.
2) New starting compound: Pimeloyl-CoA => 8-Amino-7-oxononanoate. Pimeloyl-CoA + L-Alanine <=> 8-Amino-7-oxononanoate + CoA + CO2 (R03210, EC 2.3.1.47). Catalysed by 8-amino-7-oxononanoate synthase: Noc_2100.
3) 8-Amino-7-oxononanoate => 7,8-Diaminononanoate. S-Adenosyl-L-methionine + 8-Amino-7-oxononanoate <=> S-Adenosyl-4-methylthio-2-oxobutanoate + 7,8-Diaminononanoate (R03231, EC 2.6.1.62). Catalysed by adenosylmethionine---8-amino-7-oxononanoate aminotransferase: Noc_0122.
4) 7,8-Diaminononanoate => Dethiobiotin. ATP + 7,8-Diaminononanoate + CO2 <=> ADP + Orthophosphate + Dethiobiotin (R03182, EC 6.3.3.3). Catalysed by dethiobiotin synthetase: Noc_2097.
5) Dethiobiotin => Biotin. Dethiobiotin + Sulfur donor + 2 S-Adenosyl-L-methionine + 2 e- + 2 H+ <=> Biotin + 2 L-Methionine + 2 5'-Deoxyadenosine (R01078, EC 2.8.1.6). Catalysed by biotin synthase: Noc_2101.

[Reaction sequence 10]
1) IMP => N6-(1,2-Dicarboxyethyl)-AMP. GTP + IMP + L-Aspartate <=> GDP + Orthophosphate + N6-(1,2-Dicarboxyethyl)-AMP (R01135, EC 6.3.4.4). Catalysed by adenylosuccinate synthase: Noc_2585.
2) N6-(1,2-Dicarboxyethyl)-AMP => AMP. N6-(1,2-Dicarboxyethyl)-AMP <=> Fumarate + AMP (R01083, EC 4.3.2.2). Catalysed by adenylosuccinate lyase: Noc_2106.
3) AMP => ADP. ATP + AMP <=> 2 ADP (R00127, EC 2.7.4.3). Catalysed by adenylate kinase: Noc_2847.
4) ADP => ATP. ATP + NDP <=> ADP + Nucleoside triphosphate (R00331, EC 2.7.4.6). Catalysed by nucleoside-diphosphate kinase: Noc_0899.

[Reaction sequence 11]
1) Octanoyl-[acp] => [Lipoyl-carrier protein E2]-N6-octanoyl-L-lysine. Octanoyl-[acp] + Lipoyl-carrier protein E2 <=> [Lipoyl-carrier protein E2]-N6-octanoyl-L-lysine + Acyl-carrier protein (R12427, EC 2.3.1.181). Catalysed by lipoyl(octanoyl) transferase: Noc_2630.
2) [Lipoyl-carrier protein E2]-N6-octanoyl-L-lysine => Enzyme N6-(dihydrolipoyl)lysine. [Lipoyl-carrier protein E2]-N6-octanoyl-L-lysine + [Fe-S] cluster scaffold protein carrying a [4Fe-4S]2+ cluster + 2 S-Adenosyl-L-methionine + 2 Reduced [2Fe-2S] ferredoxin + 8 H+ <=> Enzyme N6-(dihydrolipoyl)lysine + [Fe-S] cluster scaffold protein + 2 Hydrogen sulfide + 4 Fe2+ + 2 L-Methionine + 2 5'-Deoxyadenosine + 2 Oxidized [2Fe-2S] ferredoxin (R12423, EC 2.8.1.8). Catalysed by lipoyl synthase: Noc_2629.
3) From the substrate of step 1: Octanoyl-[acp] => [Glycine cleavage system H]-N6-octanoyl-L-lysine. Octanoyl-[acp] + Glycine cleavage system H <=> [Glycine cleavage system H]-N6-octanoyl-L-lysine + Acyl-carrier protein (R12428, EC 2.3.1.181). Catalysed by lipoyl(octanoyl) transferase: Noc_2630.
4) [Glycine cleavage system H]-N6-octanoyl-L-lysine => Dihydrolipoylprotein. [Glycine cleavage system H]-N6-octanoyl-L-lysine + [Fe-S] cluster scaffold protein carrying a [4Fe-4S]2+ cluster + 2 S-Adenosyl-L-methionine + 2 Reduced [2Fe-2S] ferredoxin + 8 H+ <=> Dihydrolipoylprotein + [Fe-S] cluster scaffold protein + 2 Hydrogen sulfide + 4 Fe2+ + 2 L-Methionine + 2 5'-Deoxyadenosine + 2 Oxidized [2Fe-2S] ferredoxin (R12424, EC 2.8.1.8). Catalysed by lipoyl synthase: Noc_2629.

[Reaction sequence 12 (genes listed for only part of it)]
1) GTP => 2,5-Diamino-6-(5-phospho-D-ribosylamino)pyrimidin-4(3H)-one. Reaction R00425 (Noc_2023), as in step 1 of reaction sequence 3.
2) 2,5-Diamino-6-(5-phospho-D-ribosylamino)pyrimidin-4(3H)-one => Dihydroneopterin phosphate. Reaction R11072. No gene is listed for this step.
3) Dihydroneopterin phosphate => 7,8-Dihydroneopterin. Reaction R04621. No gene is listed for this step.
4) 7,8-Dihydroneopterin => 6-(Hydroxymethyl)-7,8-dihydropterin. 7,8-Dihydroneopterin <=> Glycolaldehyde + 6-(Hydroxymethyl)-7,8-dihydropterin (R03504, EC 4.1.2.25). Catalysed by 7,8-dihydroneopterin aldolase/epimerase/oxygenase: Noc_0039.
5) 6-(Hydroxymethyl)-7,8-dihydropterin => 6-Hydroxymethyl-7,8-dihydropterin diphosphate. ATP + 6-(Hydroxymethyl)-7,8-dihydropterin <=> AMP + 6-Hydroxymethyl-7,8-dihydropterin diphosphate (R03503, EC 2.7.6.3). Catalysed by 2-amino-4-hydroxy-6-hydroxymethyldihydropteridine diphosphokinase: Noc_0038, Noc_0884.
6) From the product of step 4: 6-(Hydroxymethyl)-7,8-dihydropterin => Dihydropteroate. 6-(Hydroxymethyl)-7,8-dihydropterin + 4-Aminobenzoate <=> Dihydropteroate + H2O (R03066, EC 2.5.1.15). Catalysed by dihydropteroate synthase: Noc_2568.
7) From the product of step 5: 6-Hydroxymethyl-7,8-dihydropterin diphosphate => Dihydropteroate. 6-Hydroxymethyl-7,8-dihydropterin diphosphate + 4-Aminobenzoate <=> Diphosphate + Dihydropteroate (R03067, EC 2.5.1.15). Catalysed by dihydropteroate synthase: Noc_2568.
8) Dihydropteroate => Dihydrofolate. ATP + Dihydropteroate + L-Glutamate <=> ADP + Orthophosphate + Dihydrofolate (R02237, EC 6.3.2.12, 6.3.2.17). Catalysed by dihydrofolate synthase / folylpolyglutamate synthase: Noc_1023.
9) Dihydrofolate <=> Tetrahydrofolate. Tetrahydrofolate + NAD+ <=> Dihydrofolate + NADH + H+ (R00936, EC 1.5.1.3). Catalysed by dihydrofolate reductase: Noc_0235. Alternatively: Tetrahydrofolate + NADP+ <=> Dihydrofolate + NADPH + H+ (R00939, EC 1.5.1.3). Catalysed by dihydrofolate reductase: Noc_0235.

[Reaction sequence 13]
1) L-Glutamine => Carbamoyl phosphate. 2 ATP + L-Glutamine + HCO3- + H2O <=> 2 ADP + Orthophosphate + L-Glutamate + Carbamoyl phosphate (R00575, EC 6.3.5.5). Catalysed by carbamoyl-phosphate synthase large subunit: Noc_2572; carbamoyl-phosphate synthase small subunit: Noc_2573.
2) Carbamoyl phosphate => N-Carbamoyl-L-aspartate. Carbamoyl phosphate + L-Aspartate <=> Orthophosphate + N-Carbamoyl-L-aspartate (R01397, EC 2.1.3.2). Catalysed by aspartate carbamoyltransferase catalytic subunit: Noc_0365, Noc_0778.
3) N-Carbamoyl-L-aspartate => (S)-Dihydroorotate. (S)-Dihydroorotate + H2O <=> N-Carbamoyl-L-aspartate (R01993, EC 3.5.2.3). Catalysed by dihydroorotase: Noc_0364, Noc_2521.
4) (S)-Dihydroorotate => Orotate. (S)-Dihydroorotate + NAD+ <=> Orotate + H+ + NADH (R01869, EC 1.3.1.14). Catalysed by dihydroorotate dehydrogenase electron transfer subunit: Noc_0363; dihydroorotate dehydrogenase (NAD+) catalytic subunit: Noc_2822.
5) Orotate + 5-Phospho-alpha-D-ribose 1-diphosphate => Orotidine 5'-phosphate. Orotidine 5'-phosphate + Diphosphate <=> Orotate + 5-Phospho-alpha-D-ribose 1-diphosphate (R01870, EC 2.4.2.10). Catalysed by orotate phosphoribosyltransferase: Noc_2998.
6) Orotidine 5'-phosphate => UMP. Orotidine 5'-phosphate <=> UMP + CO2 (R00965, EC 4.1.1.23). Catalysed by orotidine-5'-phosphate decarboxylase: Noc_2353.

[Reaction sequence 14 (genes listed for only part of it)]
1) Sulfur-carrier protein => Adenylyl-[sulfur-carrier protein]. Reaction R07459. No gene is listed for this step.
2) Adenylyl-[sulfur-carrier protein] => Thiocarboxy-[sulfur-carrier protein]. Reaction R07461. No gene is listed for this step.
3) New starting compound: Glycine => Iminoglycine. Glycine + Oxygen <=> Iminoglycine + Hydrogen peroxide (R07463, EC 1.4.3.19). Catalysed by glycine oxidase: Noc_2269.
4) 1-Deoxy-D-xylulose 5-phosphate + Iminoglycine + Thiocarboxy-[sulfur-carrier protein] => 2-[(2R,5Z)-2-Carboxy-4-methylthiazol-5(2H)-ylidene]ethyl phosphate. 1-Deoxy-D-xylulose 5-phosphate + Iminoglycine + Thiocarboxy-[sulfur-carrier protein] <=> 2-[(2R,5Z)-2-Carboxy-4-methylthiazol-5(2H)-ylidene]ethyl phosphate + Sulfur-carrier protein + 2 H2O (R10247, EC 2.8.1.10). Catalysed by thiazole synthase: Noc_1633.
5) 2-[(2R,5Z)-2-Carboxy-4-methylthiazol-5(2H)-ylidene]ethyl phosphate => 2-(2-Carboxy-4-methylthiazol-5-yl)ethyl phosphate. Reaction R09977. No gene is listed for this step.
6) New starting compound: Aminoimidazole ribotide => 4-Amino-2-methyl-5-(phosphooxymethyl)pyrimidine. Aminoimidazole ribotide + S-Adenosyl-L-methionine <=> 4-Amino-2-methyl-5-(phosphooxymethyl)pyrimidine + 5'-Deoxyadenosine + L-Methionine + Formate + CO (R03472, EC 4.1.99.17). Catalysed by phosphomethylpyrimidine synthase: Noc_2828.
7) 4-Amino-2-methyl-5-(phosphooxymethyl)pyrimidine => 4-Amino-5-hydroxymethyl-2-methylpyrimidine diphosphate. ATP + 4-Amino-2-methyl-5-(phosphooxymethyl)pyrimidine <=> ADP + 4-Amino-5-hydroxymethyl-2-methylpyrimidine diphosphate (R04509, EC 2.7.4.7). Catalysed by hydroxymethylpyrimidine/phosphomethylpyrimidine kinase: Noc_1265.
8) 4-Amino-5-hydroxymethyl-2-methylpyrimidine diphosphate + 2-(2-Carboxy-4-methylthiazol-5-yl)ethyl phosphate => Thiamin monophosphate. 4-Amino-5-hydroxymethyl-2-methylpyrimidine diphosphate + 2-(2-Carboxy-4-methylthiazol-5-yl)ethyl phosphate <=> Thiamin monophosphate + Diphosphate + CO2 (R10712, EC 2.5.1.3). Catalysed by thiamine-phosphate pyrophosphorylase: Noc_0604.
9) Thiamin monophosphate => Thiamin diphosphate. ATP + Thiamin monophosphate <=> ADP + Thiamin diphosphate (R00617, EC 2.7.4.16). Catalysed by thiamine-monophosphate kinase: Noc_0804.

[Reaction sequence 15 (genes listed for only part of it)]
1) L-Valine <=> 3-Methyl-2-oxobutanoic acid. L-Valine + 2-Oxoglutarate <=> 3-Methyl-2-oxobutanoic acid + L-Glutamate (R01214, EC 2.6.1.42). Catalysed by branched-chain amino acid aminotransferase: Noc_0136.
2) 3-Methyl-2-oxobutanoic acid => 2-Dehydropantoate. 5,10-Methylenetetrahydrofolate + 3-Methyl-2-oxobutanoic acid + H2O <=> Tetrahydrofolate + 2-Dehydropantoate (R01226, EC 2.1.2.11). Catalysed by 3-methyl-2-oxobutanoate hydroxymethyltransferase: Noc_0885.
3) 2-Dehydropantoate => (R)-Pantoate. Reaction R02472. No gene is listed for this step.
4) New starting compound: L-Aspartate => beta-Alanine. L-Aspartate <=> beta-Alanine + CO2 (R00489, EC 4.1.1.11). Catalysed by aspartate 1-decarboxylase: Noc_0887.
5) (R)-Pantoate + beta-Alanine => Pantothenate. ATP + (R)-Pantoate + beta-Alanine <=> AMP + Diphosphate + Pantothenate (R02473, EC 6.3.2.1). Catalysed by pantoate--beta-alanine ligase: Noc_0886.

[Reaction sequence 16 (genes listed for only part of it)]
1) D-Erythrose 4-phosphate <=> 4-Phospho-D-erythronate. Reaction R01825. No gene is listed for this step.
2) 4-Phospho-D-erythronate <=> 2-Oxo-3-hydroxy-4-phosphobutanoate. Reaction R04210. No gene is listed for this step.
3) 2-Oxo-3-hydroxy-4-phosphobutanoate <=> O-Phospho-4-hydroxy-L-threonine. O-Phospho-4-hydroxy-L-threonine + 2-Oxoglutarate <=> 2-Oxo-3-hydroxy-4-phosphobutanoate + L-Glutamate (R05085, EC 2.6.1.52). Catalysed by phosphoserine aminotransferase: Noc_0172.
4) O-Phospho-4-hydroxy-L-threonine => 2-Amino-3-oxo-4-phosphonooxybutyrate. O-Phospho-4-hydroxy-L-threonine + NAD+ <=> 2-Amino-3-oxo-4-phosphonooxybutyrate + NADH + H+ (R05681, EC 1.1.1.262). Catalysed by 4-hydroxythreonine-4-phosphate dehydrogenase: Noc_1722.
5) 2-Amino-3-oxo-4-phosphonooxybutyrate => 3-Amino-2-oxopropyl phosphate. 2-Amino-3-oxo-4-phosphonooxybutyrate <=> 3-Amino-2-oxopropyl phosphate + CO2 (R07406, EC 1.1.1.262). Catalysed by 4-hydroxythreonine-4-phosphate dehydrogenase: Noc_1722.
6) 3-Amino-2-oxopropyl phosphate => Pyridoxine phosphate. 3-Amino-2-oxopropyl phosphate + 1-Deoxy-D-xylulose 5-phosphate <=> Pyridoxine phosphate + Orthophosphate + 2 H2O (R05838, EC 2.6.99.2). Catalysed by pyridoxine 5-phosphate synthase: Noc_0795.
7) Pyridoxine phosphate => Pyridoxal phosphate. Reaction R00278. No gene is listed for this step.

[Reaction sequence 17 (genes listed for only part of it)]
1) D-Glyceraldehyde 3-phosphate => (5-Formylfuran-3-yl)methyl phosphate. (5-Formylfuran-3-yl)methyl phosphate + Orthophosphate + 2 H2O <=> 2 D-Glyceraldehyde 3-phosphate (R10935, EC 4.2.3.153). Catalysed by (5-formylfuran-3-yl)methyl phosphate synthase: Noc_0020.
2) (5-Formylfuran-3-yl)methyl phosphate => [5-(Aminomethyl)furan-3-yl]methyl phosphate. Reaction R11038. No gene is listed for this step.
3) [5-(Aminomethyl)furan-3-yl]methyl phosphate => [5-(Aminomethyl)furan-3-yl]methyl diphosphate. [5-(Aminomethyl)furan-3-yl]methyl phosphate + ATP <=> [5-(Aminomethyl)furan-3-yl]methyl diphosphate + ADP (R11039, EC 2.7.4.31). Catalysed by 5-(aminomethyl)-3-furanmethanol phosphate kinase: Noc_0254.
4) New starting compound: L-Tyrosine => Tyramine. Reaction R00736. No gene is listed for this step.
5) Tyramine => gamma-Glutamyltyramine. ATP + Tyramine + L-Glutamate <=> ADP + Orthophosphate + gamma-Glutamyltyramine (R10902, EC 6.3.4.24). Catalysed by tyramine---L-glutamate ligase: Noc_0257.
6) [5-(Aminomethyl)furan-3-yl]methyl diphosphate + gamma-Glutamyltyramine => (4-{4-[2-(gamma-L-Glutamylamino)ethyl]phenoxymethyl}furan-2-yl)methanamine. [5-(Aminomethyl)furan-3-yl]methyl diphosphate + gamma-Glutamyltyramine <=> (4-{4-[2-(gamma-L-Glutamylamino)ethyl]phenoxymethyl}furan-2-yl)methanamine + Diphosphate (R11040, EC 2.5.1.131). Catalysed by (4-(4-[2-(gamma-L-glutamylamino)ethyl]phenoxymethyl)furan-2-yl)methanamine synthase: Noc_0256.

[Reaction sequence 18 (genes listed for only part of it)]
1) Tetrahydrofolate => 5,10-Methylenetetrahydrofolate. 5,10-Methylenetetrahydrofolate + Glycine + H2O <=> Tetrahydrofolate + L-Serine (R00945, EC 2.1.2.1). Catalysed by glycine hydroxymethyltransferase: Noc_2027.
2) 5,10-Methylenetetrahydrofolate <=> 5,10-Methenyltetrahydrofolate. 5,10-Methylenetetrahydrofolate + NADP+ <=> 5,10-Methenyltetrahydrofolate + NADPH (R01220, EC 1.5.1.5). Catalysed by methylenetetrahydrofolate dehydrogenase (NADP+) / methenyltetrahydrofolate cyclohydrolase: Noc_2248.
3) 5,10-Methenyltetrahydrofolate <=> 10-Formyltetrahydrofolate. 5,10-Methenyltetrahydrofolate + H2O <=> 10-Formyltetrahydrofolate + H+ (R01655, EC 3.5.4.9). Catalysed by methylenetetrahydrofolate dehydrogenase (NADP+) / methenyltetrahydrofolate cyclohydrolase: Noc_2248.
4) 10-Formyltetrahydrofolate => Tetrahydrofolate. Reaction R00943. No gene is listed for this step.

[Further reactions]
Demethylmenaquinol => Menaquinol. Demethylmenaquinol + S-Adenosyl-L-methionine <=> Menaquinol + S-Adenosyl-L-homocysteine (R09736, EC 2.1.1.163). Catalysed by demethylmenaquinone methyltransferase / 2-methoxy-6-polyprenyl-1,4-benzoquinol methylase: Noc_2232, Noc_2343.
Cob(II)yrinate a,c diamide => Adenosyl cobyrinate a,c diamide. 2 ATP + 2 Cob(II)yrinate a,c diamide + [Reduced NADPH---hemoprotein reductase] <=> 2 Triphosphate + 2 Adenosyl cobyrinate a,c diamide + [Oxidized NADPH---hemoprotein reductase] (R12184, EC 2.5.1.17). Catalysed by cob(I)alamin adenosyltransferase: Noc_0867.
N1-(5-Phospho-alpha-D-ribosyl)-5,6-dimethylbenzimidazole => alpha-Ribazole. N1-(5-Phospho-alpha-D-ribosyl)-5,6-dimethylbenzimidazole + H2O <=> alpha-Ribazole + Orthophosphate (R04594, EC 3.1.3.73). Catalysed by alpha-ribazole phosphatase: Noc_1928.
Coproporphyrin III => Fe-coproporphyrin III. Fe-coproporphyrin III + 2 H+ <=> Coproporphyrin III + Fe2+ (R11329, EC 4.99.1.9). Catalysed by protoporphyrin/coproporphyrin ferrochelatase: Noc_1545.
L-Tryptophan => L-Formylkynurenine. L-Tryptophan + Oxygen <=> L-Formylkynurenine (R00678, EC 1.13.11.52). Catalysed by indoleamine 2,3-dioxygenase: Noc_1709.
D-Glucose 1-phosphate => UDP-glucose. UTP + D-Glucose 1-phosphate <=> Diphosphate + UDP-glucose (R00289, EC 2.7.7.9). Catalysed by UTP--glucose-1-phosphate uridylyltransferase: Noc_2280.
UDP-glucose => UDP-glucuronate. UDP-glucose + H2O + 2 NAD+ <=> UDP-glucuronate + 2 NADH + 2 H+ (R00286, EC 1.1.1.22). Catalysed by UDPglucose 6-dehydrogenase: Noc_2015.
3-Aminopropanal => beta-Alanine. 3-Aminopropanal + NAD+ + H2O <=> beta-Alanine + NADH + H+ (R00904, EC 1.2.1.3). Catalysed by aldehyde dehydrogenase (NAD+): Noc_2605.
8-Amino-7-(carboxyamino)nonanoate => Dethiobiotin. 8-Amino-7-(carboxyamino)nonanoate + ATP <=> Dethiobiotin + ADP + Orthophosphate (R12934, EC 6.3.3.3). Catalysed by dethiobiotin synthetase: Noc_2097.
L-Glutamate => gamma-L-Glutamyl-L-cysteine. ATP + L-Glutamate + L-Cysteine <=> ADP + Orthophosphate + gamma-L-Glutamyl-L-cysteine (R00894, EC 6.3.2.2). Catalysed by glutamate---cysteine ligase: Noc_1606.
Chorismate => 4-Amino-4-deoxychorismate. Chorismate + L-Glutamine <=> 4-Amino-4-deoxychorismate + L-Glutamate (R01716, EC 2.6.1.85). Catalysed by para-aminobenzoate synthetase component I: Noc_0255.
4-Amino-4-deoxychorismate => 4-Aminobenzoate. 4-Amino-4-deoxychorismate <=> 4-Aminobenzoate + Pyruvate (R05553, EC 4.1.3.38). Catalysed by 4-amino-4-deoxychorismate lyase: Noc_1662.
Phylloquinone => Phylloquinol. Phylloquinone + NADH + H+ <=> Phylloquinol + NAD+ (R03816, EC 1.6.5.2). Catalysed by NAD(P)H dehydrogenase (quinone): Noc_0187, Noc_2414.
Heme => Heme O. Heme + H2O + trans,trans-Farnesyl diphosphate <=> Heme O + Diphosphate (R07411, EC 2.5.1.141). Catalysed by heme o synthase: Noc_3039.
Heme O => Heme A. Heme O + H2O + 2 Acceptor <=> Heme A + 2 Reduced acceptor (R07412, EC 1.17.99.9). Catalysed by heme a synthase: Noc_3040.
GTP => 7,8-Dihydroneopterin 3'-triphosphate. GTP + H2O <=> 7,8-Dihydroneopterin 3'-triphosphate + Formate (R00424, EC 3.5.4.16). Catalysed by GTP cyclohydrolase IA: Noc_1390; GTP cyclohydrolase IB: Noc_2039.
7,8-Dihydroneopterin 3'-triphosphate => 6-Pyruvoyltetrahydropterin. 7,8-Dihydroneopterin 3'-triphosphate <=> 6-Pyruvoyltetrahydropterin + Triphosphate (R04286, EC 4.2.3.12). Catalysed by 6-pyruvoyltetrahydropterin/6-carboxytetrahydropterin synthase: Noc_2038.
4-Methyl-5-(2-phosphooxyethyl)thiazole + 4-Amino-5-hydroxymethyl-2-methylpyrimidine diphosphate => Thiamin monophosphate. 4-Amino-5-hydroxymethyl-2-methylpyrimidine diphosphate + 4-Methyl-5-(2-phosphooxyethyl)thiazole <=> Diphosphate + Thiamin monophosphate (R03223, EC 2.5.1.3). Catalysed by thiamine-phosphate pyrophosphorylase: Noc_0604.
Menaquinone => Menaquinol. Menaquinone + H+ + NADH <=> Menaquinol + NAD+ (R02964, EC 1.6.5.2). Catalysed by NAD(P)H dehydrogenase (quinone): Noc_0187, Noc_2414.
NAD+ => NADP+. ATP + NAD+ <=> ADP + NADP+ (R00104, EC 2.7.1.23). Catalysed by NAD+ kinase: Noc_1190.
Dihydrofolate <=> Folate. Dihydrofolate + NAD+ <=> Folate + NADH + H+ (R02235, EC 1.5.1.3). Catalysed by dihydrofolate reductase: Noc_0235.
Folate => Tetrahydrofolate. Tetrahydrofolate + 2 NAD+ <=> Folate + 2 NADH + 2 H+ (R00937, EC 1.5.1.3). Catalysed by dihydrofolate reductase: Noc_0235.
Tetrahydrofolate <=> THF-L-glutamate. ATP + Tetrahydrofolate + L-Glutamate <=> ADP + Orthophosphate + THF-L-glutamate (R00942, EC 6.3.2.17). Catalysed by dihydrofolate synthase / folylpolyglutamate synthase: Noc_1023.
Folate => Tetrahydrofolate. Tetrahydrofolate + 2 NADP+ <=> Folate + 2 NADPH + 2 H+ (R00940, EC 1.5.1.3). Catalysed by dihydrofolate reductase: Noc_0235.
Dihydrofolate <=> Folate. Dihydrofolate + NADP+ <=> Folate + NADPH + H+ (R02236, EC 1.5.1.3). Catalysed by dihydrofolate reductase: Noc_0235.
UDP-glucuronate <=> UDP-D-galacturonate (R01385, EC 5.1.3.6). Catalysed by UDP-glucuronate 4-epimerase: Noc_2638.
4-Amino-5-hydroxymethyl-2-methylpyrimidine => 4-Amino-2-methyl-5-(phosphooxymethyl)pyrimidine. ATP + 4-Amino-5-hydroxymethyl-2-methylpyrimidine <=> ADP + 4-Amino-2-methyl-5-(phosphooxymethyl)pyrimidine (R03471, EC 2.7.1.49). Catalysed by hydroxymethylpyrimidine/phosphomethylpyrimidine kinase: Noc_1265.
Enzyme N6-(dihydrolipoyl)lysine <=> Enzyme N6-(lipoyl)lysine. Enzyme N6-(dihydrolipoyl)lysine + NAD+ <=> Enzyme N6-(lipoyl)lysine + NADH + H+ (R07618, EC 1.8.1.4). Catalysed by dihydrolipoyl dehydrogenase: Noc_0113, Noc_1256, Noc_2109.
L-Methionine => S-Adenosyl-L-methionine. Orthophosphate + Diphosphate + S-Adenosyl-L-methionine <=> ATP + L-Methionine + H2O (R00177, EC 2.5.1.6). Catalysed by S-adenosylmethionine synthetase: Noc_2678.
Nicotinamide => Nicotinate. Nicotinamide + H2O <=> Nicotinate + Ammonia (R01268, EC 3.5.1.19). Catalysed by nicotinamidase/pyrazinamidase: Noc_0271.
Nicotinate => Nicotinate D-ribonucleotide. Nicotinate D-ribonucleotide + Diphosphate + ADP + Orthophosphate <=> Nicotinate + 5-Phospho-alpha-D-ribose 1-diphosphate + ATP + H2O + H+ (R01724, EC 6.3.4.21). Catalysed by nicotinate phosphoribosyltransferase: Noc_1009.
Cob(I)alamin => Cobamide coenzyme. ATP + Cob(I)alamin <=> Triphosphate + Cobamide coenzyme (R01492, EC 2.5.1.17). Catalysed by cob(I)alamin adenosyltransferase: Noc_0867.
3-(4-Hydroxyphenyl)pyruvate => Homogentisate. 3-(4-Hydroxyphenyl)pyruvate + Oxygen <=> Homogentisate + CO2 (R02521, EC 1.13.11.27). Catalysed by 4-hydroxyphenylpyruvate dioxygenase: Noc_1437.
5,6,7,8-Tetrahydromethanopterin => Tetrahydrosarcinapterin. ATP + 5,6,7,8-Tetrahydromethanopterin + L-Glutamate <=> ADP + Orthophosphate + Tetrahydrosarcinapterin (R09594, EC 6.3.2.33). Catalysed by tetrahydromethanopterin:alpha-L-glutamate ligase: Noc_0259.
L-Cysteine => [Enzyme]-S-sulfanylcysteine. [Enzyme]-cysteine + L-Cysteine <=> [Enzyme]-S-sulfanylcysteine + L-Alanine (R07460, EC 2.8.1.7). Catalysed by cysteine desulfurase: Noc_1649.
7,8-Dihydrobiopterin => Tetrahydrobiopterin. Tetrahydrobiopterin + NADP+ <=> 7,8-Dihydrobiopterin + NADPH + H+ (R11765, EC 1.5.1.3). Catalysed by dihydrofolate reductase: Noc_0235.
THF-polyglutamate <=> THF-polyglutamate. ATP + THF-polyglutamate(n) + L-Glutamate <=> ADP + Orthophosphate + THF-polyglutamate(n+1) (R04241, EC 6.3.2.17). Catalysed by dihydrofolate synthase / folylpolyglutamate synthase: Noc_1023.

This pathway is Biosynthesis of cofactors - Nitrosococcus oceani.
KEGG pathway noc01240
Class: Pathway map

[Modules complete in this genome]
Riboflavin biosynthesis, plants and bacteria, GTP => riboflavin/FMN/FAD (M00125)
Adenine ribonucleotide biosynthesis, IMP => ADP,ATP (M00049)
Pyrimidine ribonucleotide biosynthesis, UMP => UDP/UTP,CDP/CTP (M00052)
NAD biosynthesis, aspartate => quinolinate => NAD (M00115)
Ubiquinone biosynthesis, prokaryotes, chorismate (+ polyprenyl-PP) => ubiquinol (M00117)
Coenzyme A biosynthesis, pantothenate => CoA (M00120)
Heme biosynthesis, plants and bacteria, glutamate => heme (M00121)
Biotin biosynthesis, pimeloyl-ACP/CoA => biotin (M00123)
Pimeloyl-ACP biosynthesis, BioC-BioH pathway, malonyl-ACP => pimeloyl-ACP (M00572)
Siroheme biosynthesis, glutamyl-tRNA => siroheme (M00846)
Lipoic acid biosynthesis, plants and bacteria, octanoyl-ACP => dihydrolipoyl-E2/H (M00881)
